Glycolysis / Gluconeogenesis in Streptomyces hygroscopicus subsp. jinggangensis TL01
Subsystem of Path2Models BMID000000142575, a genome-scale metabolic model of Streptomyces hygroscopicus subsp. jinggangensis TL01. It holds 43 reactions and 79 genes.
The model assigns no subsystems; reactions are grouped by the KEGG pathway of their KEGG reaction, so a group may be only a fragment of its pathway. Arrows are two-way because the pipeline did not curate directions.

reaction | equation | compartment | EC | gene rule | PMID
MNXR2184_i: D-fructose-1,6-bisphosphate D-glyceraldehyde-3-phosphate-lyase (glycerone-phosphate-forming) | D-fructofuranose 1,6-bisphosphate(4-) <=> D-glyceraldehyde 3-phosphate + glycerone phosphate | intracellular | 4.1.2.13 | SHJGH_2271 or SHJGH_5149 | -
MNXR2549_i: D-glyceraldehyde-3-phosphate:NAD+ oxidoreductase (phosphorylating) | H(+) + NADH(2-) + 3-phosphonato-D-glyceroyl phosphate(4-) <=> D-glyceraldehyde 3-phosphate + NAD(+) + phosphate | intracellular | 1.2.1.12, 1.2.1.13, 1.2.1.59 | SHJGH_1590 or SHJGH_1800 or SHJGH_3168 | -
MNXR5115_i: D-glyceraldehyde-3-phosphate aldose-ketose-isomerase | glycerone phosphate <=> D-glyceraldehyde 3-phosphate | intracellular | 5.3.1.1 | SHJGH_3166 | -
MNXR2550_i: D-glyceraldehyde-3-phosphate:NADP+ oxidoreductase (phosphorylating) | H(+) + 3-phosphonato-D-glyceroyl phosphate(4-) + NADPH <=> NADP(+) + D-glyceraldehyde 3-phosphate + phosphate | intracellular | 1.2.1.13, 1.2.1.59 | SHJGH_1590 or SHJGH_1800 or SHJGH_3168 | -
MNXR649_i: Ethanol:NADP+ oxidoreductase | H(+) + NADPH + acetaldehyde <=> ethanol + NADP(+) | intracellular | 1.1.1.1, 1.1.1.184, 1.1.1.191, 1.1.1.2, 1.1.1.21, 1.1.1.215, 1.1.1.263, 1.1.1.265, 1.1.1.283, 1.1.1.71, 1.1.1.72, 1.1.1.79, 1.1.1.91 | SHJGH_0298 or SHJGH_1319 or SHJGH_1331 or SHJGH_2197 | -
MNXR648_i: ethanol:NAD+ oxidoreductase | H(+) + NADH(2-) + acetaldehyde <=> ethanol + NAD(+) | intracellular | 1.1.1.1, 1.1.1.6, 1.1.1.71, 1.1.1.78 | SHJGH_0298 or SHJGH_1319 or SHJGH_1331 or SHJGH_2197 | -
MNXR59803_i: ethanol:cytochrome c oxidoreductase | 2 H(+) + 2 ferrocytochrome c + acetaldehyde <=> 2 ferricytochrome c + ethanol | intracellular | 1.1.2.8 | SHJGH_2197 or SHJGH_0298 or SHJGH_1319 or SHJGH_1331 | -
MNXR61040_i: ethanol:cytochrome c oxidoreductase | 2 H(+) + 2 a reduced cytochrome cL + acetaldehyde <=> ethanol + 2 Cytochrome cL | intracellular | 1.1.2.7 | SHJGH_0298 or SHJGH_1319 or SHJGH_1331 or SHJGH_2197 | -
MNXR3215_i: (S)-Lactate:NAD+ oxidoreductase | H(+) + NADH(2-) + pyruvate <=> (S)-lactate + NAD(+) | intracellular | 1.1.1.27 | SHJGH_p259 or SHJGH_2207 | -
MNXR60456_i: enzyme N6-(dihydrolipoyl)lysine:NAD+ oxidoreductase | H(+) + NADH(2-) + Enzyme N6-(lipoyl)lysine <=> dihydrolipoylprotein + NAD(+) | intracellular | 1.8.1.4 | SHJGH_0206 or SHJGH_0613 or SHJGH_2227 or SHJGH_3424 or SHJGH_5795 or SHJGH_7676 or SHJGH_3425 or SHJGH_5497 or SHJGH_5498 or SHJGH_6150 or SHJGH_2222 or SHJGH_2223 or SHJGH_2224 or SHJGH_3427 or SHJGH_3629 or SHJGH_5007 or SHJGH_5008 or SHJGH_5009 or SHJGH_5019 or SHJGH_5020 or SHJGH_5021 or SHJGH_8520 or SHJGH_8521 or SHJGH_8522 | -
MNXR15075_i: acetyl-CoA:enzyme N6-(dihydrolipoyl)lysine S-acetyltransferase | dihydrolipoylprotein + acetyl-CoA(4-) <=> CoA + [Dihydrolipoyllysine-residue acetyltransferase] S-acetyldihydrolipoyllysine | intracellular | 2.3.1.12 | SHJGH_2222 or SHJGH_5009 or SHJGH_5021 or SHJGH_8520 or SHJGH_0206 or SHJGH_0613 or SHJGH_2223 or SHJGH_2224 or SHJGH_2227 or SHJGH_3424 or SHJGH_3427 or SHJGH_3629 or SHJGH_5007 or SHJGH_5008 or SHJGH_5019 or SHJGH_5020 or SHJGH_5795 or SHJGH_7676 or SHJGH_8521 or SHJGH_8522 | -
MNXR59470_i: R03270 | H(+) + [Dihydrolipoyllysine-residue acetyltransferase] S-acetyldihydrolipoyllysine + Thiamine diphosphate <=> 2-Hydroxyethyl-ThPP + Enzyme N6-(lipoyl)lysine | intracellular | 1.2.4.1 | SHJGH_2223 or SHJGH_2224 or SHJGH_3427 or SHJGH_3629 or SHJGH_5007 or SHJGH_5008 or SHJGH_5019 or SHJGH_5020 or SHJGH_8521 or SHJGH_8522 or SHJGH_0206 or SHJGH_0613 or SHJGH_2222 or SHJGH_2227 or SHJGH_3424 or SHJGH_5009 or SHJGH_5021 or SHJGH_5795 or SHJGH_7676 or SHJGH_8520 | -
MNXR59103_i: pyruvate:thiamin diphosphate acetaldehydetransferase (decarboxylating) | H(+) + H(+) + pyruvate + Thiamine diphosphate <=> CO(2) + 2-Hydroxyethyl-ThPP | intracellular | 1.2.4.1, 2.2.1.6, 4.1.1.1 | SHJGH_2223 or SHJGH_2224 or SHJGH_3427 or SHJGH_3629 or SHJGH_5007 or SHJGH_5008 or SHJGH_5019 or SHJGH_5020 or SHJGH_8521 or SHJGH_8522 or SHJGH_1504 or SHJGH_4032 or SHJGH_6369 or SHJGH_6370 or SHJGH_7287 or SHJGH_0206 or SHJGH_0613 or SHJGH_2222 or SHJGH_2227 or SHJGH_3424 or SHJGH_5009 or SHJGH_5021 or SHJGH_5795 or SHJGH_7676 or SHJGH_8520 | -
MNXR55831_i: GTP:oxaloacetate carboxy-lyase (adding GTP;phosphoenolpyruvate-forming) | H(+) + oxaloacetate + GTP <=> CO(2) + GDP(2-) + phosphoenolpyruvate | intracellular | 4.1.1.32 | SHJGH_5842 or SHJGH_4361 | -
MNXR57656_i: ITP:oxaloacetate carboxy-lyase (adding ITP; phosphoenolpyruvate-forming) | H(+) + CO(2) + phosphoenolpyruvate + IDP <=> ITP(3-) + oxaloacetate | intracellular | 4.1.1.32, 4.1.1.49 | SHJGH_5842 or SHJGH_4361 | -
MNXR4383_i: ATP:oxaloacetate carboxy-lyase (transphosphorylating;phosphoenolpyruvate-forming) | CO(2) + ADP + phosphoenolpyruvate <=> ATP + oxaloacetate | intracellular | 4.1.1.49 | SHJGH_4361 or SHJGH_5842 | -
MNXR56605_i: pyruvate:ferredoxin 2-oxidoreductase (CoA-acetylating) | H(+) + CO(2) + reduced ferredoxin + acetyl-CoA(4-) <=> CoA + oxidized ferredoxin + pyruvate | intracellular | 1.2.7.-, 1.2.7.1 | SHJGH_0206 or SHJGH_0613 or SHJGH_1315 or SHJGH_2222 or SHJGH_2223 or SHJGH_2224 or SHJGH_2227 or SHJGH_3424 or SHJGH_3427 or SHJGH_3629 or SHJGH_5007 or SHJGH_5008 or SHJGH_5009 or SHJGH_5019 or SHJGH_5020 or SHJGH_5021 or SHJGH_5795 or SHJGH_7676 or SHJGH_8520 or SHJGH_8521 or SHJGH_8522 | -
MNXR4545_i: ATP:pyruvate 2-O-phosphotransferase | pyruvate + ATP <=> H(+) + ADP + phosphoenolpyruvate | intracellular | 2.7.1.40 | SHJGH_3253 or SHJGH_6259 or SHJGH_3869 | -
MNXR1898_i: 2-phospho-D-glycerate hydro-lyase (phosphoenolpyruvate-forming) | H2O + phosphoenolpyruvate <=> 2-phospho-D-glycerate | intracellular | 4.2.1.11 | SHJGH_4327 | -
MNXR4195_i: 2-Phospho-D-glycerate 2,3-phosphomutase | 3-phospho-D-glycerate <=> 2-phospho-D-glycerate | intracellular | 5.4.2.1, 5.4.2.4 | SHJGH_3554 or SHJGH_3836 or SHJGH_4075 or SHJGH_4634 or SHJGH_7039 or SHJGH_7230 or SHJGH_7332 | -
MNXR39694_i: ATP:D-fructose-6-phosphate 1-phosphotransferase | H(+) + D-fructofuranose 1,6-bisphosphate(4-) + ADP <=> ATP + beta-D-fructofuranose 6-phosphate(2-) | intracellular | 2.7.1.11 | SHJGH_2417 or SHJGH_3367 or SHJGH_6262 or SHJGH_5906 | -
MNXR39683_i: D-Fructose-1,6-bisphosphate 1-phosphohydrolase | H2O + D-fructofuranose 1,6-bisphosphate(4-) <=> beta-D-fructofuranose 6-phosphate(2-) + phosphate | intracellular | 3.1.3.11 | SHJGH_5906 or SHJGH_2417 or SHJGH_3367 or SHJGH_6262 | -
MNXR35757_i: alpha-D-Glucose 6-phosphate ketol-isomerase | beta-D-fructofuranose 6-phosphate(2-) <=> alpha-D-glucose 6-phosphate(2-) | intracellular | 5.3.1.9 | SHJGH_3162 or SHJGH_7334 | -
MNXR15133_i: Protein-N(pai)-phosphohistidine:sugar N(pai)-phosphotransferase | 2 H(+) + alpha-D-glucose 6-phosphate(2-) + Protein histidine <=> D-glucopyranose + Protein N(pi)-phospho-L-histidine | intracellular | 2.7.1.69 | SHJGH_2571 | -
MNXR15929_i: Protein-N(pai)-phosphohistidine:sugar N(pai)-phosphotransferase | 2 H(+) + arbutin 6-phosphate + Protein histidine <=> hydroquinone O-beta-D-glucopyranoside + Protein N(pi)-phospho-L-histidine | intracellular | 2.7.1.69 | SHJGH_2571 | -
MNXR59641_i: Protein-N(pai)-phosphohistidine:sugar N(pai)-phosphotransferase | 2 H(+) + salicin-6-phosphate + Protein histidine <=> salicin + Protein N(pi)-phospho-L-histidine | intracellular | 2.7.1.69 | SHJGH_2571 | -
MNXR34277_i: alpha-D-Glucose 1-phosphate 1,6-phosphomutase | alpha-D-glucose 6-phosphate(2-) <=> alpha-D-glucose 1-phosphate(2-) | intracellular | 5.4.2.10, 5.4.2.2, 5.4.2.5, 5.4.2.6, 5.4.2.8 | SHJGH_1760 | -
MNXR6501_i: alpha-D-Glucose 6-phosphate ketol-isomerase | alpha-D-glucose 6-phosphate(2-) <=> beta-D-glucose 6-phosphate(2-) | intracellular | 5.1.3.15, 5.3.1.9 | SHJGH_3162 or SHJGH_7334 | -
MNXR31472_i: D-glucose-6-phosphate aldose-ketose-isomerase | beta-D-fructofuranose 6-phosphate(2-) <=> beta-D-glucose 6-phosphate(2-) | intracellular | 5.3.1.9 | SHJGH_3162 or SHJGH_7334 | -
MNXR5673_i: ATP:beta-D-glucose 6-phosphotransferase | H(+) + beta-D-glucose 6-phosphate(2-) + ADP <=> beta-D-glucose + ATP | intracellular | 2.7.1.1, 2.7.1.2 | SHJGH_2291 or SHJGH_3374 or SHJGH_4594 or SHJGH_7071 or SHJGH_5913 | -
MNXR6549_i: D-glucose 1-epimerase | beta-D-glucose <=> alpha-D-glucose | intracellular | 5.1.3.3 | SHJGH_0412 or SHJGH_3648 or SHJGH_3663 | -
MNXR14890_i: ATP:alpha-D-glucose 6-phosphotransferase | H(+) + alpha-D-glucose 6-phosphate(2-) + ADP <=> ATP + alpha-D-glucose | intracellular | 2.7.1.1, 2.7.1.2 | SHJGH_2291 or SHJGH_3374 or SHJGH_4594 or SHJGH_7071 or SHJGH_5913 | -
MNXR14977_i: Polyphosphate:D-glucose 6-phosphotransferase | an oligophosphate + alpha-D-glucose <=> an oligophosphate + alpha-D-glucose 6-phosphate(2-) | intracellular | 2.7.1.63 | SHJGH_5913 or SHJGH_2291 or SHJGH_3374 or SHJGH_4594 or SHJGH_7071 | -
MNXR14975_i: Polyphosphate:D-glucose 6-phosphotransferase | beta-D-glucose + an oligophosphate <=> an oligophosphate + beta-D-glucose 6-phosphate(2-) | intracellular | 2.7.1.63 | SHJGH_5913 or SHJGH_2291 or SHJGH_3374 or SHJGH_4594 or SHJGH_7071 | -
MNXR15930_i: Arbutin 6-phosphate glucohydrolase | H2O + arbutin 6-phosphate <=> hydroquinone + beta-D-glucose 6-phosphate(2-) | intracellular | 3.2.1.86 | SHJGH_1407 or SHJGH_3930 or SHJGH_7342 | -
MNXR54928_i: Salicin 6-phosphate glucohydrolase | H2O + salicin-6-phosphate <=> salicyl alcohol + beta-D-glucose 6-phosphate(2-) | intracellular | 3.2.1.86 | SHJGH_1407 or SHJGH_3930 or SHJGH_7342 | -
MNXR18585_i: ADP:D-glucose 6-phosphotransferase | H(+) + AMP + beta-D-glucose 6-phosphate(2-) <=> beta-D-glucose + ADP | intracellular | 2.7.1.147 | SHJGH_2291 or SHJGH_3374 or SHJGH_4594 or SHJGH_5913 or SHJGH_7071 | -
MNXR14892_i: alpha-D-Glucose 6-phosphate phosphohydrolase | H2O + alpha-D-glucose 6-phosphate(2-) <=> phosphate + alpha-D-glucose | intracellular | 3.1.3.9 | SHJGH_2291 or SHJGH_3374 or SHJGH_4594 or SHJGH_5913 or SHJGH_7071 | -
MNXR18584_i: ADP:D-glucose 6-phosphotransferase | H(+) + AMP + alpha-D-glucose 6-phosphate(2-) <=> ADP + alpha-D-glucose | intracellular | 2.7.1.147 | SHJGH_2291 or SHJGH_3374 or SHJGH_4594 or SHJGH_5913 or SHJGH_7071 | -
MNXR39702_i: ADP:D-fructose-6-phosphate 1-phosphotransferase | H(+) + AMP + D-fructofuranose 1,6-bisphosphate(4-) <=> ADP + beta-D-fructofuranose 6-phosphate(2-) | intracellular | 2.7.1.146 | SHJGH_2417 or SHJGH_3367 or SHJGH_5906 or SHJGH_6262 | -
MNXR4189_i: ATP:3-phospho-D-glycerate 1-phosphotransferase | 3-phosphonato-D-glyceroyl phosphate(4-) + ADP <=> 3-phospho-D-glycerate + ATP | intracellular | 2.7.2.3 | SHJGH_3167 | -
MNXR453_i: Acetate:CoA ligase (AMP-forming) | diphosphate(3-) + AMP + acetyl-CoA(4-) <=> CoA + acetate + ATP | intracellular | 6.2.1.1 | SHJGH_2203 or SHJGH_5211 or SHJGH_7017 or SHJGH_8523 | -
MNXR9724_i: Acetate:CoA ligase (ADP-forming) | CoA + acetate + ATP <=> acetyl-CoA(4-) + ADP + phosphate | intracellular | 6.2.1.13 | SHJGH_2203 or SHJGH_5211 or SHJGH_7017 or SHJGH_8523 | -

Genes: SHJGH_2271, SHJGH_5149, SHJGH_0298, SHJGH_1319, SHJGH_1331, SHJGH_2197, SHJGH_2223, SHJGH_2224, SHJGH_3427, SHJGH_3629, SHJGH_5007, SHJGH_5008, SHJGH_5019, SHJGH_5020, SHJGH_8521, SHJGH_8522, SHJGH_1504, SHJGH_4032, SHJGH_6369, SHJGH_6370, SHJGH_7287, SHJGH_0206, SHJGH_0613, SHJGH_2222, SHJGH_2227, SHJGH_3424, SHJGH_5009, SHJGH_5021, SHJGH_5795, SHJGH_7676, SHJGH_8520, SHJGH_p259, SHJGH_2207, SHJGH_3253, SHJGH_6259, SHJGH_3869, SHJGH_4327, SHJGH_3554, SHJGH_3836, SHJGH_4075, SHJGH_4634, SHJGH_7039, SHJGH_7230, SHJGH_7332, SHJGH_1590, SHJGH_1800, SHJGH_3168, SHJGH_3166, SHJGH_2417, SHJGH_3367, SHJGH_6262, SHJGH_5906, SHJGH_2571, SHJGH_3162, SHJGH_7334, SHJGH_1760, SHJGH_2291, SHJGH_3374, SHJGH_4594, SHJGH_7071, SHJGH_5913, SHJGH_0412, SHJGH_3648, SHJGH_3663, SHJGH_3425, SHJGH_5497, SHJGH_5498, SHJGH_6150, SHJGH_3167, SHJGH_1407, SHJGH_3930, SHJGH_7342, SHJGH_5842, SHJGH_4361, SHJGH_2203, SHJGH_5211, SHJGH_7017, SHJGH_8523, SHJGH_1315